One subsystem of Skeletal Muscle ['T3(81459)'] (ACabbia/tissueModels-distance), a genome-scale metabolic model of an organism or community that the file does not name: 9 reactions and 9 genes.
The model file names no subsystems; reactions are grouped by the subsystem or pathway that their identifiers have in BiGG, VMH, KEGG or MetaCyc, so a group may be only a fragment of its pathway.

1. 2-deoxy-D-ribose 1-phosphate phosphorylase
   2-deoxy-D-ribofuranose 1-phosphate(2-) + H2O → 2-deoxy-D-ribose + phosphate  (cytoplasm)

2. D-3-Amino-isobutanoate:pyruvate aminotransferase, mitochondrial, EC 2.6.1.40
   (R)-3-aminoisobutyric acid + pyruvate ⇌ 2-methyl-3-oxopropanoate + L-alanine  (mitochondrion)
   Genes: HGNC:14412

3. (R)-3-Amino-2-methylpropanoate:2-oxoglutarate aminotransferase EC:2.6.1.22
   (R)-3-aminoisobutyric acid + 2-oxoglutarate(2-) ⇌ 2-methyl-3-oxopropanoate + L-glutamate(1-)  (mitochondrion)
   Genes: HGNC:23

4. dihydropyrimidinase (5,6-dihydrouracil), EC 3.5.2.2
   5,6-dihydrouracil + H2O → N-carbamoyl-beta-alaninate + H+  (cytoplasm)
   Genes: HGNC:3013 or HGNC:3014 or HGNC:3015

5. b-ureidopropionase, EC 3.5.1.6
   N-carbamoyl-beta-alaninate + H2O + 2 H+ → beta-alanine + CO2 + ammonium  (cytoplasm)
   Genes: HGNC:16297

6. dihydrouracil dehydrogenase (NADP), EC 1.3.1.2
   5,6-dihydrouracil + NADP(3-) ⇌ H+ + NADPH(4-) + uracil  (cytoplasm)
   Genes: HGNC:3012

7. Uridine triphosphate pyrophosphohydrolase Pyrimidine metabolism EC:3.6.1.19, EC 3.6.1.8, 3.6.1.9
   H2O + UTP(4-) → H+ + diphosphate(3-) + UMP(2-)  (extracellular space)
   Genes: HGNC:6176

8. 2-Deoxyguanosine 5-triphosphate pyrophosphohydrolase Purine metabolism EC:3.6.1.19, EC 3.6.1.-, 3.6.1.9
   dGTP + H2O ⇌ dGMP(2-) + H+ + diphosphate(3-)  (extracellular space)
   Genes: HGNC:6176

9. ATP:deoxycitidine 5-phosphotransferase Pyrimidine metabolism EC:2.7.1.74
   ATP(4-) + 2'-deoxycytidine → ADP(3-) + dCMP(2-) + H+  (cytoplasm)
   Genes: HGNC:2704

Genes: HGNC:14412, HGNC:3013, HGNC:3014, HGNC:3015, HGNC:3012, HGNC:16297, HGNC:6176, HGNC:2704, HGNC:23

Subsystem: Pyrimidine catabolism